Path2Models BMID000000141260: Porphyrin and chlorophyll metabolism
Organism: Methylocella silvestris (strain BL2 / DSM 15510 / NCIMB 13906)
71 reactions and 86 genes.
The model assigns no subsystems; reactions are grouped by the KEGG pathway of their KEGG reaction, so a group may be only a fragment of its pathway. Arrows are two-way because the pipeline did not curate directions.

reaction | equation | compartment | EC | gene rule | PMID
MNXR628_i: succinyl-CoA:glycine C-succinyltransferase (decarboxylating) | H(+) + glycine + succinyl-CoA(5-) <=> CoA + CO(2) + 5-aminolevulinate | intracellular | 2.3.1.37 | Msil_1167 or Msil_2030 | -
MNXR4380_i: 5-aminolevulinate hydro-lyase (adding 5-aminolevulinate and cyclizing; porphobilinogen-forming) | H(+) + 2 H2O + porphobilinogen(1-) <=> 2 5-aminolevulinate | intracellular | 4.2.1.24 | Msil_0420 or MetaCyc_GCND_427_MONOMER | -
MNXR2422_i: (S)-4-Amino-5-oxopentanoate 4,5-aminomutase | 5-aminolevulinate <=> (S)-4-amino-5-oxopentanoic acid zwitterion | intracellular | 5.4.3.8 | MetaCyc_GCND_1271_MONOMER | -
MNXR48203_i: L-glutamate-semialdehyde: NADP+ oxidoreductase(L-glutamyl-tRNA(Glu)-forming) | H(+) + NADPH + L-glutamyl-tRNA(Glu) <=> (S)-4-amino-5-oxopentanoic acid zwitterion + NADP(+) + tRNA(Glu) | intracellular | 1.2.1.70 | - | -
MNXR37661_i: magnesium-protoporphyrin-IX 13-monomethyl ester,NADPH:oxygen oxidoreductase (hydroxylating) | 2 H2O + NADP(+) + divinyl protochlorophyllide a <=> H(+) + dioxygen + NADPH + 131-oxo-magnesium-protoporphyrin IX 13-monomethyl ester | intracellular | 1.14.13.81 | Msil_2032 or MetaCyc_GCND_2068_MONOMER | -
MNXR37660_i: magnesium-protoporphyrin-IX 13-monomethyl ester,NADPH:oxygen oxidoreductase (hydroxylating) | 2 H2O + NADP(+) + 131-oxo-magnesium-protoporphyrin IX 13-monomethyl ester <=> H(+) + dioxygen + NADPH + 131-hydroxy-magnesium-protoporphyrin IX 13-monomethyl ester | intracellular | 1.14.13.81 | Msil_2032 or MetaCyc_GCND_2068_MONOMER | -
MNXR51738_i: magnesium-protoporphyrin-IX 13-monomethyl ester,NADPH:oxygen oxidoreductase (hydroxylating) | H2O + NADP(+) + 131-hydroxy-magnesium-protoporphyrin IX 13-monomethyl ester <=> H(+) + dioxygen + NADPH + magnesium-protoporphyrin IX 13-monomethyl ester | intracellular | 1.14.13.81 | Msil_2032 or MetaCyc_GCND_2068_MONOMER | -
MNXR51131_i: S-adenosyl-L-methionine:magnesium-protoporphyrin-IX O-methyltransferase | S-adenosyl-L-homocysteine + magnesium-protoporphyrin IX 13-monomethyl ester <=> S-adenosyl-L-methionine + Mg-protoporphyrin | intracellular | 2.1.1.11 | Msil_2038 or MetaCyc_GCND_2074_MONOMER | -
MNXR1273_i: coproporphyrinogen-III:S-adenosyl-L-methionine oxidoreductase(decarboxylating) | 2 CO(2) + 2 5'-deoxyadenosine + protoporphyrinogen(2-) + 2 L-methionine zwitterion <=> 2 S-adenosyl-L-methionine + coproporphyrinogen III(4-) | intracellular | 1.3.99.22 | Msil_2155 or Msil_2555 or Msil_3804 or MetaCyc_GCND_2193_MONOMER or MetaCyc_GCND_2598_MONOMER | -
MNXR32574_i: S-adenosyl-L-methionine:uroporphyrin-III C-methyltransferase | H(+) + 2 S-adenosyl-L-homocysteine + dihydrosirohydrochlorin <=> 2 S-adenosyl-L-methionine + uroporphyrinogen III(8-) | intracellular | 2.1.1.107 | Msil_3024 or Msil_3770 | -
MNXR59918_i: S-adenosyl-L-methionine:cobalt-factor-II C20-methyltransferase | H(+) + S-adenosyl-L-homocysteine + cobalt-factor III <=> S-adenosyl-L-methionine + cobalt-sirohydrochlorin | intracellular | 2.1.1.151 | Msil_3265 | -
MNXR30917_i: R05809 | S-adenosyl-L-homocysteine + cobalt-precorrin 4 <=> S-adenosyl-L-methionine + cobalt-precorrin 3 | intracellular | 2.1.1.131 | Msil_3264 | -
MNXR30918_i: cobalt-precorrin-4 methyltransferase | H(+) + S-adenosyl-L-homocysteine + cobalt-precorrin 5 <=> S-adenosyl-L-methionine + cobalt-precorrin 4 | intracellular | 2.1.1.133 | Msil_3260 | -
MNXR32098_i: S-adenosyl-L-methionine:precorrin-4 C20-methyltransferase | H(+) + precorrin-3A(7-) + S-adenosyl-L-homocysteine <=> S-adenosyl-L-methionine + dihydrosirohydrochlorin | intracellular | 2.1.1.130 | Msil_3265 | -
MNXR4114_i: S-adenosyl-L-methionine:precorrin-3B C17-methyltransferase | 2 H(+) + precorrin-4(8-) + S-adenosyl-L-homocysteine <=> precorrin-3B(7-) + S-adenosyl-L-methionine | intracellular | 2.1.1.131 | Msil_3264 | -
MNXR4113_i: S-adenosyl-L-methionine:precorrin-4 C11 methyltransferase | H(+) + precorrin-5(8-) + S-adenosyl-L-homocysteine <=> precorrin-4(8-) + S-adenosyl-L-methionine | intracellular | 2.1.1.133 | Msil_3260 or MetaCyc_GCND_3312_MONOMER | -
MNXR4564_i: R05219 | 2 H(+) + precorrin-6A + S-adenosyl-L-homocysteine + acetate <=> precorrin-5(8-) + S-adenosyl-L-methionine + H2O | intracellular | 2.1.1.152 | Msil_3231 | -
MNXR32100_i: S-Adenosyl-L-methionine:1-precorrin-6Y C5,15-methyltransferase (C-12-decarboxylating) | 2 H(+) + CO(2) + precorrin-8X(7-) + 2 S-adenosyl-L-homocysteine <=> 2 S-adenosyl-L-methionine + precorrin-6B | intracellular | 2.1.1.132 | Msil_3262 or MetaCyc_GCND_3314_MONOMER | -
MNXR18569_i: R09062 | S-adenosyl-L-homocysteine + Bacteriochlorophyllide d <=> 3-Vinylbacteriochlorophyllide d + S-adenosyl-L-methionine + H2O | intracellular | - | Msil_2043 | -
MNXR32809_i: precorrin-6Y:NADP+ oxidoreductase | H(+) + H(+) + precorrin-6A + NADPH <=> NADP(+) + precorrin-6B | intracellular | 1.3.1.54 | Msil_3263 | -
MNXR55165_i: R05812 | H(+) + cobalt-precorrin-6A + NADPH <=> NADP(+) + cobalt-dihydro-precorrin 6 | intracellular | 1.3.1.54 | Msil_3263 | -
MNXR61022_i: R09058 | 3 H(+) + H(+) + Geranylgeranyl diphosphate + 3 NADPH + Bacteriochlorophyllide a <=> diphosphate(3-) + bacteriochlorophyll a + 3 NADP(+) | intracellular | - | Msil_2061 or Msil_2063 | -
MNXR61021_i: R09057 | 3 H(+) + Bacteriochlorophyllide b + Geranylgeranyl diphosphate + 3 NADPH <=> diphosphate(3-) + 3 NADP(+) + Bacterio-chlorophyll b | intracellular | - | Msil_2061 or Msil_2063 | -
MNXR38018_i: Chlorophyllide-a:NADP+ 7,8-oxidoreductase | H(+) + NADPH + monovinyl protochlorophyllide a <=> NADP(+) + chlorophyllide a | intracellular | 1.3.1.33 | Msil_2039 or Msil_2041 or Msil_2042 | -
MNXR56266_i: chlorophyllide-a:phytyl-diphosphate phytyltransferase | H(+) + diphosphate(3-) + chlorophyll a <=> H(+) + chlorophyllide a + Phytyl diphosphate | intracellular | 2.5.1.62, 3.1.1.14 | Msil_2061 | -
MNXR60060_i: ATP-dependent ferredoxin:protochlorophyllide-a 7,8-oxidoreductase | reduced ferredoxin + 2 ATP + chlorophyllide a <=> oxidized ferredoxin + 2 ADP + 2 phosphate + monovinyl protochlorophyllide a | intracellular | 1.3.7.7 | Msil_2039 or Msil_2041 or Msil_2042 or MetaCyc_GCND_2077_MONOMER or MetaCyc_GCND_2078_MONOMER | -
MNXR38021_i: chlorophyllide-a:NADP+ oxidoreductase | H(+) + NADPH + divinyl protochlorophyllide a <=> NADP(+) + monovinyl protochlorophyllide a | intracellular | 1.3.1.33, 1.3.1.75 | - | -
MNXR61020_i: 3-vinylbacteriochlorophyllide-a:ferredoxin oxidoreductase | reduced ferredoxin + chlorophyllide a <=> 3-Vinylbacteriochlorophyllide a + oxidized ferredoxin | intracellular | - | Msil_2052 or Msil_2053 or Msil_2054 | -
MNXR18561_i: 3-hydroxyethylbacteriochlorophyllide-a hydro-lyase (3-vinylbacteriochlorophyllide-a-forming) | 3-Vinylbacteriochlorophyllide a + H2O <=> 3-Hydroxyethylbacteriochlorophyllide a | intracellular | 4.2.1.- | Msil_2043 | -
MNXR18567_i: 3-hydroxyethylbacteriochlorophyllide-a:ferredoxin oxidoreductase | reduced ferredoxin + 3-hydroxyethylchlorophyllide a <=> oxidized ferredoxin + 3-Hydroxyethylbacteriochlorophyllide a | intracellular | - | Msil_2052 or Msil_2053 or Msil_2054 | -
MNXR18562_i: R09055 | 3-Hydroxyethylbacteriochlorophyllide a <=> Bacteriochlorophyllide a | intracellular | 1.-.-.- | Msil_2051 | -
MNXR37824_i: 3-hydroxyethylchlorophyllide-a hydro-lyase (chlorophyllide-a-forming) | H2O + chlorophyllide a <=> 3-hydroxyethylchlorophyllide a | intracellular | 4.2.1.- | Msil_2043 | -
MNXR37702_i: chlorophyll chlorophyllidohydrolase | H2O + chlorophyll a <=> H(+) + phytol + chlorophyllide a | intracellular | 3.1.1.14 | Msil_2061 | -
MNXR61028_i: chlorophyll chlorophyllidohydrolase | H(+) + phytol + chlorophyllide b <=> chlorophyll b + H2O | intracellular | 3.1.1.14 | Msil_2061 | -
MNXR61027_i: chlorophyllide-b:phytyl-diphosphate phytyltransferase | H(+) + chlorophyll b + diphosphate(3-) <=> H(+) + Phytyl diphosphate + chlorophyllide b | intracellular | 2.5.1.-, 2.5.1.62 | Msil_2061 | -
MNXR55622_i: protoheme IX farnesyltransferase | H2O + heme b + Farnesyl diphosphate <=> diphosphate(3-) + ferroheme o | intracellular | 2.5.1.- | Msil_1239 or MetaCyc_GCND_1263_MONOMER | -
MNXR2936_i: R07412 | ferroheme o <=> heme a | intracellular | - | Msil_1878 | -
MNXR48752_i: L-glutamate:tRNA(Glu) ligase (AMP-forming) | ATP + L-glutamate + tRNA(Glu) <=> diphosphate(3-) + AMP + L-glutamyl-tRNA(Glu) | intracellular | 6.1.1.17, 6.1.1.24 | Msil_0131 or Msil_1680 or MetaCyc_GCND_133_MONOMER or MetaCyc_GCND_1709_MONOMER or MetaCyc_GCND_3338_MONOMER | -
MNXR356_i: R05222 | H(+) + GTP + adenosylcobinamide phosphate(1-) <=> diphosphate(3-) + adenosylcobinamide-GDP | intracellular | 2.7.7.62 | Msil_1778 or MetaCyc_GCND_1812_MONOMER | -
MNXR496_i: R05223 | H(+) + GMP(3-) + adenosylcobalamin <=> adenosylcobinamide-GDP + alpha-ribazole | intracellular | 2.7.8.26 | Msil_1340 or MetaCyc_GCND_1365_MONOMER | -
MNXR4671_i: R04594 | alpha-ribazole + phosphate <=> alpha-ribazole 5'-phosphate(2-) + H2O | intracellular | 3.1.3.73 | - | -
MNXR3837_i: Nicotinate-nucleotide:dimethylbenzimidazole phospho-D-ribosyltransferase | H(+) + alpha-ribazole 5'-phosphate(2-) + nicotinate <=> 5,6-dimethylbenzimidazole + nicotinate beta-D-ribonucleotide | intracellular | 2.4.2.21 | Msil_1338 or MetaCyc_GCND_1363_MONOMER | -
MNXR8364_i: precorrin-3A,NADH:oxygen oxidoreductase (20-hydroxylating) | H(+) + NADH(2-) + precorrin-3A(7-) + dioxygen <=> precorrin-3B(7-) + H2O + NAD(+) | intracellular | 1.14.13.83 | Msil_3267 | -
MNXR32398_i: S-Adenosyl-L-methionine:uroporphyrin-III C-methyltransferase | H(+) + NADH(2-) + sirohydrochlorin <=> NAD(+) + dihydrosirohydrochlorin | intracellular | 1.3.1.76, 2.1.1.107 | Msil_3024 | -
MNXR5288_i: Uroporphyrinogen-III carboxy-lyase | 4 H(+) + uroporphyrinogen III(8-) <=> 4 CO(2) + coproporphyrinogen III(4-) | intracellular | 4.1.1.37 | Msil_2534 or MetaCyc_GCND_2577_MONOMER | -
MNXR1272_i: Coproporphyrinogen:oxygen oxidoreductase(decarboxylating) | 2 H(+) + dioxygen + coproporphyrinogen III(4-) <=> 2 CO(2) + 2 H2O + protoporphyrinogen(2-) | intracellular | 1.3.3.3 | Msil_3804 or Msil_2155 or Msil_2555 or MetaCyc_GCND_3859_MONOMER | -
MNXR5289_i: Uroporphyrinogen I carboxy-lyase | 4 H(+) + uroporphyrinogen I <=> 4 CO(2) + coproporphyrinogen I | intracellular | 4.1.1.37 | Msil_2534 or MetaCyc_GCND_2577_MONOMER | -
MNXR5061_i: L-threonine-O-3-phosphate carboxy-lyase | H(+) + O-phosphonato-L-threonine(2-) <=> CO(2) + (R)-1-ammoniopropan-2-yl phosphate(1-) | intracellular | 4.1.1.81 | MetaCyc_GCND_3326_MONOMER | -
MNXR469_i: adenosylcobyric acid:(R)-1-aminopropan-2-yl phosphate ligase | H(+) + ADP + adenosylcobinamide phosphate(1-) + phosphate <=> (R)-1-ammoniopropan-2-yl phosphate(1-) + ATP + adenosylcobyrate | intracellular | 6.3.1.10 | Msil_3273 or Msil_3274 or MetaCyc_GCND_3325_MONOMER | -
MNXR36170_i: R05225 | 4 H(+) + 4 ADP + adenosylcobyrate + 4 L-glutamate + 4 phosphate <=> adenosylcob(III)yrinate a,c-diamide + 4 H2O + 4 ATP + 4 L-glutamine zwitterion | intracellular | 6.3.5.10 | Msil_3272 or MetaCyc_GCND_3324_MONOMER | -
MNXR55175_i: ATP:cob(I)yrinic acid-a,c-diamide Cobeta-adenosyltransferase | H(+) + ATP + Cob(I)yrinate a,c diamide <=> adenosylcob(III)yrinate a,c-diamide + triphosphate(4-) | intracellular | 2.5.1.17 | Msil_3271 | -
MNXR1053_i: ATP:cobinamide Cobeta-adenosyltransferase | H(+) + cob(I)inamide + ATP <=> triphosphate(4-) + adenosylcobinamide | intracellular | 2.5.1.17 | Msil_3271 or MetaCyc_GCND_3868_MONOMER or MetaCyc_GCND_3323_MONOMER | -
MNXR495_i: R05221 | H(+) + ADP + adenosylcobinamide phosphate(1-) <=> ATP + adenosylcobinamide | intracellular | 2.7.1.156 | Msil_1778 or MetaCyc_GCND_1812_MONOMER | -
MNXR60183_i: R06558 | H(+) + GTP + adenosylcobinamide <=> H(+) + GDP(2-) + adenosylcobinamide phosphate(1-) | intracellular | 2.7.1.156 | Msil_1778 | -
MNXR468_i: adenosylcobyric acid:(R)-1-aminopropan-2-ol ligase (ADP-forming) | H(+) + adenosylcobinamide + ADP + phosphate <=> (2R)-2-hydroxypropylammonium + ATP + adenosylcobyrate | intracellular | 6.3.1.10 | Msil_3273 or Msil_3274 | -
MNXR494_i: adenosylcobinamide amidohydrolase | H2O + adenosylcobinamide <=> (2R)-2-hydroxypropylammonium + adenosylcobyrate | intracellular | 3.5.1.90 | Msil_3273 or Msil_3274 | -
MNXR39725_i: ATP:cob(I)alamin Co-beta-adenosyltransferase | H(+) + ATP + cob(I)alamin <=> triphosphate(4-) + adenosylcobalamin | intracellular | 2.5.1.17 | MetaCyc_GCND_3868_MONOMER or MetaCyc_GCND_3323_MONOMER | -
MNXR36169_i: R05224 | 2 H2O + 2 ATP + 2 L-glutamine zwitterion + hydrogenobyrinate <=> 2 H(+) + 2 ADP + 2 L-glutamate + 2 phosphate + hydrogenobyrinate a,c-diamide | intracellular | 6.3.5.9 | Msil_3259 or MetaCyc_GCND_2633_MONOMER or MetaCyc_GCND_3311_MONOMER | -
MNXR36227_i: cobyrinate:L-glutamine amido-ligase (ADP-forming) | 2 H(+) + 2 ADP + 2 L-glutamate + 2 phosphate + cob(II)yrinic acid a,c diamide(4-) <=> cob(II)yrinate(6-) + 2 H2O + 2 ATP + 2 L-glutamine zwitterion | intracellular | 6.3.5.11 | Msil_3259 | -
MNXR55166_i: R05814 | cob(II)yrinate(6-) <=> cobalt-precorrin-8X | intracellular | 5.4.1.2 | Msil_3266 | -
MNXR55153_i: hydrogenobyrinic-acid-a,c-diamide:cobalt cobalt-ligase (ADP-forming) | H2O + ATP + Co(2+) + hydrogenobyrinate a,c-diamide <=> 3 H(+) + ADP + phosphate + cob(II)yrinic acid a,c diamide(4-) | intracellular | 6.6.1.2 | Msil_0317 or Msil_0318 or Msil_3268 or MetaCyc_GCND_322_MONOMER or MetaCyc_GCND_323_MONOMER or MetaCyc_GCND_2076_MONOMER or MetaCyc_GCND_3320_MONOMER | -
MNXR56673_i: protoporphyrinogen-IX:oxygen oxidoreductase | 3 hydrogen peroxide + Protoporphyrin <=> protoporphyrinogen(2-) + 3 dioxygen | intracellular | 1.3.3.4 | MetaCyc_GCND_2576_MONOMER | -
MNXR5287_i: Hydroxymethylbilane hydro-lyase(cyclizing) | H2O + uroporphyrinogen III(8-) <=> preuroporphyrinogen(8-) | intracellular | 4.2.1.75 | Msil_0006 | -
MNXR55730_i: Magnesium-protoporphyrin IX chelatase | H2O + ATP + Mg(2+) + Protoporphyrin <=> 3 H(+) + ADP + phosphate + Mg-protoporphyrin | intracellular | 6.6.1.1 | Msil_2040 or Msil_2067 or Msil_2068 or MetaCyc_GCND_678_MONOMER or MetaCyc_GCND_2103_MONOMER or MetaCyc_GCND_2104_MONOMER | -
MNXR60055_i: R06268 | H2O + an oxidized electron acceptor + magnesium-protoporphyrin IX 13-monomethyl ester <=> AH2 + 131-hydroxy-magnesium-protoporphyrin IX 13-monomethyl ester | intracellular | - | Msil_2032 | -
MNXR60056_i: R06269 | AH2 + 131-oxo-magnesium-protoporphyrin IX 13-monomethyl ester <=> an oxidized electron acceptor + 131-hydroxy-magnesium-protoporphyrin IX 13-monomethyl ester | intracellular | - | Msil_2032 | -
MNXR60057_i: R06270 | AH2 + divinyl protochlorophyllide a <=> an oxidized electron acceptor + 131-oxo-magnesium-protoporphyrin IX 13-monomethyl ester | intracellular | - | Msil_2032 | -
MNXR55401_i: protoheme ferro-lyase (protoporphyrin-forming) | 2 H(+) + heme b <=> Fe(2+) + Protoporphyrin | intracellular | 4.99.1.1 | Msil_3692 or MetaCyc_GCND_3747_MONOMER | -
MNXR55914_i: S-Adenosyl-L-methionine:uroporphyrin-III C-methyltransferase | H(+) + 2 H(+) + siroheme <=> Fe(2+) + sirohydrochlorin | intracellular | 4.99.1.4 | Msil_3024 | -
MNXR32101_i: Precorrin 8X 11,12-methylmutase | H(+) + precorrin-8X(7-) <=> hydrogenobyrinate | intracellular | 5.4.1.2 | Msil_3266 or MetaCyc_GCND_3318_MONOMER | -
MNXR60510_i: cobalt-precorrin 5A acylhydrolase | H(+) + acetaldehyde + Cobalt-precorrin 5B <=> 2 H(+) + H2O + cobalt-precorrin 5 | intracellular | 3.7.1.12 | Msil_3261 | -

Genes: Msil_1167, Msil_2030, Msil_2155, Msil_2555, Msil_3804, MetaCyc_GCND_2193_MONOMER, MetaCyc_GCND_2598_MONOMER, Msil_2032, MetaCyc_GCND_2068_MONOMER, MetaCyc_GCND_3859_MONOMER, Msil_2061, Msil_2039, Msil_2041, Msil_2042, MetaCyc_GCND_2077_MONOMER, MetaCyc_GCND_2078_MONOMER, Msil_1239, MetaCyc_GCND_1263_MONOMER, Msil_3692, MetaCyc_GCND_3747_MONOMER, Msil_2038, MetaCyc_GCND_2074_MONOMER, Msil_2040, Msil_2067, Msil_2068, MetaCyc_GCND_678_MONOMER, MetaCyc_GCND_2103_MONOMER, MetaCyc_GCND_2104_MONOMER, Msil_2534, MetaCyc_GCND_2577_MONOMER, Msil_0006, Msil_3024, Msil_3770, Msil_0420, MetaCyc_GCND_427_MONOMER, Msil_0131, Msil_1680, MetaCyc_GCND_133_MONOMER, MetaCyc_GCND_1709_MONOMER, MetaCyc_GCND_3338_MONOMER, Msil_3265, Msil_3264, Msil_3260, Msil_3263, Msil_3267, MetaCyc_GCND_3312_MONOMER, Msil_3231, Msil_3266, MetaCyc_GCND_3318_MONOMER, Msil_3259, MetaCyc_GCND_2633_MONOMER, MetaCyc_GCND_3311_MONOMER, Msil_0317, Msil_0318, Msil_3268, MetaCyc_GCND_322_MONOMER, MetaCyc_GCND_323_MONOMER, MetaCyc_GCND_2076_MONOMER, MetaCyc_GCND_3320_MONOMER, Msil_3271, Msil_3272, MetaCyc_GCND_3324_MONOMER, MetaCyc_GCND_3868_MONOMER, MetaCyc_GCND_3323_MONOMER, Msil_1778, MetaCyc_GCND_1812_MONOMER, Msil_1340, MetaCyc_GCND_1365_MONOMER, Msil_1338, MetaCyc_GCND_1363_MONOMER, Msil_1878, Msil_3273, Msil_3274, MetaCyc_GCND_3325_MONOMER, Msil_3262, MetaCyc_GCND_3314_MONOMER, Msil_3261, Msil_2052, Msil_2053, Msil_2054, Msil_2043, Msil_2051, Msil_2063, MetaCyc_GCND_3326_MONOMER, MetaCyc_GCND_2576_MONOMER, MetaCyc_GCND_1271_MONOMER